2'-deoxy-alpha-D-ribose 1-phosphate degradation in an organism or community that the file does not name
Subsystem of output_orthofinder_from_UTI89 (PaulineGHG/aucomana), a genome-scale metabolic model of an organism or community that the file does not name. It holds 3 reactions and 3 genes.

1. D-deoxyribose 1,5-phosphomutase
   2-deoxy-α-D-ribose 1-phosphate <-> 2-deoxy-D-ribose 5-phosphate  (cytosol)
   Genes: SF4415

2. deoxyribose-phosphate aldolase
   2-deoxy-D-ribose 5-phosphate <-> acetaldehyde + D-glyceraldehyde 3-phosphate  (cytosol)
   Genes: SF4413

3. hypothetical protein
   acetaldehyde + CoA + NAD+ <-> acetyl-CoA + NADH + H+  (cytosol)
   Genes: SF1240

Genes: SF1240, SF4415, SF4413